Path2Models BMID000000141897: Glucosinolate biosynthesis
Organism: Halogeometricum borinquense (strain ATCC 700274 / DSM 11551 / JCM 10706 / PR3)
3 reactions and 4 genes.
The model assigns no subsystems; reactions are grouped by the KEGG pathway of their KEGG reaction, so a group may be only a fragment of its pathway. Arrows are two-way because the pipeline did not curate directions.

reaction | equation | compartment | EC | gene rule | PMID
MNXR32586_i: L-Valine:2-oxoglutarate aminotransferase | 3-methyl-2-oxobutanoate + L-glutamate <=> L-valine zwitterion + 2-oxoglutarate | intracellular | 2.6.1.42, 2.6.1.6 | HBOR_RS12110 or HBOR_RS13740 or MetaCyc_GCNS_2507_MONOMER or MetaCyc_GCNS_2842_MONOMER | -
MNXR31743_i: L-Isoleucine:2-oxoglutarate aminotransferase | 2-oxoglutarate + L-isoleucine zwitterion <=> (S)-3-methyl-2-oxovalerate + L-glutamate | intracellular | 2.6.1.42, 2.6.1.67 | HBOR_RS12110 or HBOR_RS13740 or MetaCyc_GCNS_2507_MONOMER or MetaCyc_GCNS_2842_MONOMER | -
MNXR31792_i: L-Leucine:2-oxoglutarate aminotransferase | 4-methyl-2-oxopentanoate + L-glutamate <=> L-leucine zwitterion + 2-oxoglutarate | intracellular | 2.6.1.42, 2.6.1.6, 2.6.1.67 | HBOR_RS12110 or HBOR_RS13740 or MetaCyc_GCNS_2507_MONOMER or MetaCyc_GCNS_2842_MONOMER | -